output_orthofinder_from_sf301 (PaulineGHG/aucomana): inosine-5'-phosphate biosynthesis I
Organism: an organism or community that the file does not name
3 reactions and 3 genes.

1. adenylosuccinate lyase (AICARSYN-RXN)
   5'-phosphoribosyl-4-(N-succinocarboxamide)-5-aminoimidazole <-> 5-amino-1-(5-phospho-D-ribosyl)imidazole-4-carboxamide + fumarate  (cytosol)
   Genes: c1510

2. phosphoribosylaminoimidazole carboxylase; AIR carboxylase, CO(2)-fixing subunit (RXN0-742)
   5-amino-1-(5-phospho-β-D-ribosyl)imidazole + ATP + hydrogencarbonate -> 2 H+ + N5-carboxyaminoimidazole ribonucleotide + ADP + phosphate  (cytosol)
   Genes: c0636

3. phosphoribosylaminoimidazole carboxylase; AIR carboxylase, catalytic subunit (RXN0-743)
   N5-carboxyaminoimidazole ribonucleotide -> 5-amino-1-(5-phospho-D-ribosyl)imidazole-4-carboxylate  (cytosol)
   Genes: c0637